A KEGG organism pathway
Organism: Staphylococcus aureus subsp. aureus M013 (CA-MRSA) (Prokaryotes > Bacteria > Bacilli > Staphylococcus)
Derived from the reference map by orthology, which does not show that the pathway is active here.
Only part of this genome's gene assignments is listed here.

Reactions:
* D-Tagatose 6-phosphate <=> D-Tagatose 1,6-bisphosphate. D-Tagatose 6-phosphate + ATP <=> D-Tagatose 1,6-bisphosphate + ADP (R03236, EC 2.7.1.144). Catalysed by tagatose 6-phosphate kinase: lacC (M013TW_03755).
* D-Tagatose 1,6-bisphosphate <=> Glycerone phosphate + D-Glyceraldehyde 3-phosphate (R01069, EC 4.1.2.40). Catalysed by tagatose 1,6-diphosphate aldolase: lacD (M013TW_2158).
* Galactitol => Galactitol 1-phosphate. Galactitol + Protein N(pi)-phospho-L-histidine <=> Galactitol 1-phosphate + Protein histidine (R05570, EC 2.7.1.200). Catalysed by galactitol PTS system EIIA component: M013TW_0226; galactitol PTS system EIIB component: M013TW_0227; galactitol PTS system EIIC component: M013TW_0228.
* Lactose => Lactose 6'-phosphate. Protein N(pi)-phospho-L-histidine + Lactose <=> Protein histidine + Lactose 6'-phosphate (R04393, EC 2.7.1.207). Catalysed by lactose PTS system EIIA component: M013TW_2157; lactose PTS system EIICB component: M013TW_2156.
* Lactose 6'-phosphate => D-Galactose 6-phosphate. Lactose 6'-phosphate + H2O <=> beta-D-Glucose + D-Galactose 6-phosphate (R03256, EC 3.2.1.85). Catalysed by 6-phospho-beta-galactosidase: lacG (M013TW_2155).
* Sucrose => D-Glucose + D-Fructose. Sucrose + H2O <=> D-Fructose + D-Glucose (R00801, EC 3.2.1.20, 3.2.1.26). Catalysed by alpha-glucosidase: M013TW_1522; beta-fructofuranosidase: M013TW_1993.
* Raffinose => Melibiose. Raffinose + H2O <=> Melibiose + D-Fructose (R02410, EC 3.2.1.26). Catalysed by beta-fructofuranosidase: M013TW_1993.
* Stachyose => D-Gal alpha 1->6D-Gal alpha 1->6D-Glucose. Stachyose + H2O <=> D-Gal alpha 1->6D-Gal alpha 1->6D-Glucose + D-Fructose (R03635, EC 3.2.1.26). Catalysed by beta-fructofuranosidase: M013TW_1993.
* D-Glucose 1-phosphate <=> UDP-glucose. UTP + D-Glucose 1-phosphate <=> Diphosphate + UDP-glucose (R00289, EC 2.7.7.9). Catalysed by UTP--glucose-1-phosphate uridylyltransferase: galU (M013TW_2466).
* D-Glucose 1-phosphate <=> alpha-D-Glucose 6-phosphate (R00959, EC 5.4.2.2). Catalysed by phosphoglucomutase: M013TW_2456.

Name of this pathway: Galactose metabolism - Staphylococcus aureus subsp. aureus M013 (CA-MRSA)
KEGG pathway suu00052
Class: Metabolism > Carbohydrate metabolism
